Halomonas_elongata_DL7_SEED_model (elenagasl/regolith-fertilization-models): beta-Alanine metabolism
Organism: Halomonas elongata
9 reactions and 21 genes.
The model file names no subsystems; reactions are grouped by the subsystem or pathway that their identifiers have in BiGG, VMH, KEGG or MetaCyc, so a group may be only a fragment of its pathway.

1. 3 Oxopropanoate NAD plus oxidoreductase decarboxylating CoA acetylating (rxn00501_c0), EC 1.2.1.18, 1.2.1.27
   NAD + CoA + 3-Oxopropanoate <-> NADH + CO2 + Acetyl-CoA  (cytosol_0)
   Genes: fig|2746.29.peg.549

2. N-Acetyl-beta-alanine amidohydrolase (rxn00658_c0), EC 3.5.1.21
   H2O + N-Acetyl-beta-alanine <-> Acetate + beta-Alanine  (cytosol_0)
   Genes: fig|2746.29.peg.2338

3. L-Alanine:3-oxopropanoate aminotransferase (rxn00656_c0), EC 2.6.1.18
   L-Alanine + 3-Oxopropanoate <-> Pyruvate + beta-Alanine  (cytosol_0)
   Genes: fig|2746.29.peg.982 or fig|2746.29.peg.186 or fig|2746.29.peg.3221 or fig|2746.29.peg.305

4. 3 aminopropanal NAD plus oxidoreductase (rxn00653_c0), EC 1.2.1.-, 1.2.1.19, 1.2.1.3
   NADH + 2 H+ + beta-Alanine <-> H2O + NAD + 3-Aminopropanal  (cytosol_0)
   Genes: (fig|2746.29.peg.983 or fig|2746.29.peg.308 or fig|2746.29.peg.2020 or fig|2746.29.peg.1962 or fig|2746.29.peg.573 or fig|2746.29.peg.3218 or fig|2746.29.peg.480) or fig|2746.29.peg.3583

5. Pantoate beta alanine ligase AMP forming (rxn01791_c0), EC 6.3.2.1
   ATP + beta-Alanine + Pantoate <-> PPi + AMP + 2 H+ + PAN  (cytosol_0)
   Genes: fig|2746.29.peg.3480

6. rxn02261 (rxn02261_c0), EC 3.1.2.4
   CoA + 2 H+ + Hydracrylic acid <-> H2O + 3-Hydroxypropanoyl-CoA  (cytosol_0)
   Genes: fig|2746.29.peg.1578

7. 3-Hydroxypropionyl-CoA hydro-lyase (rxn02181_c0), EC 4.2.1.116, 4.2.1.17
   3-Hydroxypropanoyl-CoA <-> H2O + Acrylyl-CoA  (cytosol_0)
   Genes: (fig|2746.29.peg.816 or fig|2746.29.peg.3246) or fig|2746.29.peg.2915

8. beta alanyl CoA ammonia lyase acryloyl CoA forming (rxn02182_c0), EC 4.3.1.6
   beta-Alanyl-CoA <-> NH3 + Acrylyl-CoA  (cytosol_0)
   Genes: fig|2746.29.peg.3626

9. L aspartate 1 carboxy lyase beta alanine forming (rxn00346_c0), EC 4.1.1.11, 4.1.1.15
   L-Aspartate + H+ -> CO2 + beta-Alanine  (cytosol_0)
   Genes: fig|2746.29.peg.3481

Genes: fig|2746.29.peg.549, fig|2746.29.peg.2338, fig|2746.29.peg.1578, fig|2746.29.peg.982, fig|2746.29.peg.186, fig|2746.29.peg.3221, fig|2746.29.peg.305, fig|2746.29.peg.816, fig|2746.29.peg.3246, fig|2746.29.peg.2915, fig|2746.29.peg.3626, fig|2746.29.peg.3481, fig|2746.29.peg.983, fig|2746.29.peg.308, fig|2746.29.peg.2020, fig|2746.29.peg.1962, fig|2746.29.peg.573, fig|2746.29.peg.3218, fig|2746.29.peg.480, fig|2746.29.peg.3583, fig|2746.29.peg.3480